Secondary transporters in an organism or community that the file does not name
Subsystem of GCF_039832195.1 (pascalaldo/bigg_models_data), a genome-scale metabolic model of an organism or community that the file does not name. It holds 9 reactions and 7 genes.
The model file names no subsystems; reactions are grouped by the subsystem or pathway that their identifiers have in BiGG, VMH, KEGG or MetaCyc, so a group may be only a fragment of its pathway.

1. CELBt2
   Cellobiose [extracellular space] + H+ [extracellular space] -> Cellobiose [cytosol] + H+ [cytosol]
   Genes: CLOINNGCF_039832195_14235

2. GALt2_3
   Beta D-Galactose [extracellular space] + H+ [extracellular space] -> Beta D-Galactose [cytosol] + H+ [cytosol]
   Genes: CLOINNGCF_039832195_14235

3. GLCAt2
   Alpha D-glucose [extracellular space] + H+ [extracellular space] -> Alpha D-glucose [cytosol] + H+ [cytosol]
   Genes: CLOINNGCF_039832195_14235

4. MALt3r
   H+ [extracellular space] + L-Malate [cytosol] -> H+ [cytosol] + L-Malate [extracellular space]
   Genes: CLOINNGCF_039832195_00465 or CLOINNGCF_039832195_00545

5. NAt6
   H+ [extracellular space] + Sodium [extracellular space] -> H+ [cytosol] + Sodium [cytosol]
   Genes: CLOINNGCF_039832195_00700

6. D sorbitol transport in via proton symport (SBTt2)
   H+ [extracellular space] + D-Sorbitol [extracellular space] -> H+ [cytosol] + D-Sorbitol [cytosol]
   Genes: CLOINNGCF_039832195_14235

7. XANt3
   Uracil [extracellular space] + Xanthine [extracellular space] -> Uracil [cytosol] + Xanthine [cytosol]
   Genes: CLOINNGCF_039832195_05155

8. Major Facilitator(MFS) TCDB:2.A.18.6.3 (r1143)
   L-Aspartate [extracellular space] + Sodium [extracellular space] -> L-Aspartate [cytosol] + Sodium [cytosol]
   Genes: CLOINNGCF_039832195_03405

9. Major Facilitator(MFS) TCDB:2.A.1.14.6 (r2136)
   Sodium [extracellular space] + Phosphate [extracellular space] -> Sodium [cytosol] + Phosphate [cytosol]
   Genes: CLOINNGCF_039832195_06280